820.0 (lanl/friendlyNets): Fatty acid biosynthesis
Organism: Bacteroides uniformis
36 reactions and 23 genes.
The model file names no subsystems; reactions are grouped by the subsystem or pathway that their identifiers have in BiGG, VMH, KEGG or MetaCyc, so a group may be only a fragment of its pathway.

- (R)-3-Hydroxyoctanoyl-[acyl-carrier protein] <=> (2E)-Octenoyl-[acp] + H2O in the cytosol. (3R)-3-Hydroxybutanoyl-[acyl-carrier-protein] hydro-lyase (EC 2.3.1.85, 2.3.1.86, 4.2.1.58), encoded by QWU49_RS08700.
- NADH + H+ + (2E)-Octenoyl-[acp] => NAD + Octanoyl-ACP in the cytosol. Octanoyl-[acyl-carrier protein]:malonyl-CoA C-acyltransferase(decarboxylating, oxoacyl- and enoyl-reducing) (EC 1.3.1.9, 2.3.1.86), encoded by WP_005835244.1.
- Octanoyl-ACP + H2O => octanoate + H+ + ACP in the cytosol. fatty-acyl-ACP hydrolase (EC 3.1.2.-, 3.1.2.14), encoded by WP_034523242.1.
- hexadecanoyl-acp + CoA + H+ <=> Palmitoyl-CoA + ACP in the cytosol. [Acyl-carrier-protein] acetyltransferase, encoded by WP_120382100.1.
- H+ + Malonyl-CoA + ACP <=> CoA + Malonyl-acyl-carrierprotein- in the cytosol. Malonyl-CoA:[acyl-carrier-protein] S-malonyltransferase (EC 2.3.1.39, 2.3.1.85, 2.3.1.86), encoded by WP_120382100.1 or QWU49_RS03745 or WP_009126887.1 or QWU49_RS05585.
- Butyryl-ACP + Malonyl-acyl-carrierprotein- => 3-Oxohexanoyl-[acp] + CO2 + ACP in the cytosol. butyryl-[acyl-carrier protein]:malonyl-[acyl-carrier-protein] C-acyltransferase (decarboxylating) (EC 2.3.1.179, 2.3.1.180, 2.3.1.41), encoded by fabF.
- D-3-Hydroxyhexanoyl-[acp] + NADP <=> NADPH + 3-Oxohexanoyl-[acp] in the cytosol. (3R)-3-Hydroxyhexanoyl-[acyl-carrier-protein]:NADP+ oxidoreductase (EC 1.1.1.100, 2.3.1.85, 2.3.1.86), encoded by WP_057089495.1 or fabG.
- Acetyl-CoA + ACP <=> CoA + Acetyl-ACP in the cytosol. acetyl-CoA:[acyl-carrier-protein] S-acetyltransferase (EC 2.3.1.179, 2.3.1.180, 2.3.1.38), encoded by QWU49_RS03745 or WP_009126887.1 or QWU49_RS05585.
- Acetyl-ACP + Malonyl-acyl-carrierprotein- => CO2 + Acetoacetyl-ACP + ACP in the cytosol. Acyl-[acyl-carrier-protein]:malonyl-[acyl-carrier-protein] C-acyltransferase (decarboxylating) (EC 2.3.1.179, 2.3.1.180, 2.3.1.41), encoded by fabF.
- NADP + (R)-3-Hydroxybutanoyl-[acyl-carrier protein] <=> NADPH + Acetoacetyl-ACP in the cytosol. (3R)-3-Hydroxybutanoyl-[acyl-carrier protein]:NADP+ oxidoreductase (EC 1.1.1.100, 2.3.1.85, 2.3.1.86), encoded by WP_057089495.1 or fabG.
- Hexanoyl-ACP + H+ + Malonyl-acyl-carrierprotein- => 3-oxooctanoyl-acp + CO2 + ACP in the cytosol. hexanoyl-[acyl-carrier protein]:malonyl-[acyl-carrier-protein] C-acyltransferase (decarboxylating) (EC 2.3.1.179, 2.3.1.180, 2.3.1.41), encoded by fabF.
- NADP + (R)-3-Hydroxyoctanoyl-[acyl-carrier protein] <=> NADPH + H+ + 3-oxooctanoyl-acp in the cytosol. (3R)-3-Hydroxyoctanoyl-[acyl-carrier-protein]:NADP+ oxidoreductase (EC 1.1.1.100, 2.3.1.85, 2.3.1.86), encoded by WP_057089495.1 or fabG.
- Acetyl-CoA + Malonyl-acyl-carrierprotein- => Acetoacetyl-ACP + CoA + CO2 in the cytosol. FabH (EC 2.3.1.180), encoded by WP_117748865.1 or QWU49_RS17305 or QWU49_RS01810.
- Decanoyl-ACP + Malonyl-acyl-carrierprotein- => 3-oxododecanoyl-acp + CO2 + ACP in the cytosol. Decanoyl-[acyl-carrier protein]:malonyl-[acyl-carrier-protein] C-acyltransferase (decarboxylating) (EC 2.3.1.179, 2.3.1.180, 2.3.1.41), encoded by fabF.
- D-3-Hydroxydodecanoyl-[acp] + NADP <=> NADPH + 3-oxododecanoyl-acp in the cytosol. (3R)-3-Hydroxydodecanoyl-[acyl-carrier-protein]:NADP+ oxidoreductase (EC 1.1.1.100, 2.3.1.85, 2.3.1.86), encoded by WP_057089495.1 or fabG.
- Dodecanoyl-ACP + Malonyl-acyl-carrierprotein- => 3-oxotetradecanoyl-acp + CO2 + ACP in the cytosol. dodecanoyl-[acyl-carrier-protein]:malonyl-[acyl-carrier-protein] C-acyltransferase (decarboxylating) (EC 2.3.1.179, 2.3.1.180, 2.3.1.41), encoded by fabF.
- NADP + HMA <=> NADPH + 3-oxotetradecanoyl-acp in the cytosol. (3R)-3-Hydroxytetradecanoyl-[acyl-carrier-protein]:NADP+ oxidoreductase (EC 1.1.1.100, 2.3.1.85, 2.3.1.86), encoded by WP_057089495.1 or fabG.
- Myristoyl-ACP + Malonyl-acyl-carrierprotein- => CO2 + 3-oxohexadecanoyl-acp + ACP in the cytosol. Tetradecanoyl-[acyl-carrier protein]:malonyl-[acyl-carrier-protein] C-acyltransferase (decarboxylating) (EC 2.3.1.179, 2.3.1.180, 2.3.1.41), encoded by fabF.
- R-3-hydroxypalmitoyl-acyl-carrierprotein- + NADP <=> 3-oxohexadecanoyl-acp + NADPH in the cytosol. (3R)-3-Hydroxypalmitoyl-[acyl-carrier-protein]:NADP+ oxidoreductase (EC 1.1.1.100, 2.3.1.85, 2.3.1.86), encoded by WP_057089495.1 or fabG.
- Octanoyl-ACP + Malonyl-acyl-carrierprotein- => CO2 + 3-oxodecanoyl-acp + ACP in the cytosol. Octanoyl-[acyl-carrier protein]:malonyl-[acyl-carrier-protein] C-acyltransferase (decarboxylating) (EC 2.3.1.179, 2.3.1.180, 2.3.1.41), encoded by fabF.
- (R)-3-Hydroxydecanoyl-[acyl-carrier protein] + NADP <=> 3-oxodecanoyl-acp + NADPH + H+ in the cytosol. (3R)-3-Hydroxydecanoyl-[acyl-carrier-protein]:NADP+ oxidoreductase (EC 1.1.1.100, 2.3.1.85, 2.3.1.86), encoded by WP_057089495.1 or fabG.
- (R)-3-Hydroxybutanoyl-[acyl-carrier protein] <=> But-2-enoyl-[acyl-carrier protein] + H2O in the cytosol. (3R)-3-Hydroxybutanoyl-[acyl-carrier-protein] hydro-lyase (EC 4.2.1.58), encoded by QWU49_RS08700.
- NADH + 2 H+ + But-2-enoyl-[acyl-carrier protein] => NAD + Butyryl-ACP in the cytosol. Butyryl-[acyl-carrier protein]:malonyl-CoA C-acyltransferase(decarboxylating, oxoacyl- and enoyl-reducing) (EC 1.3.1.9, 2.3.1.86), encoded by WP_005835244.1.
- (2E)-Decenoyl-[acp] + NADH + 2 H+ => NAD + Decanoyl-ACP in the cytosol. Decanoyl-[acyl-carrier protein]:malonyl-CoA C-acyltransferase(decarboxylating, oxoacyl- and enoyl-reducing) (EC 1.3.1.9, 2.3.1.86), encoded by WP_005835244.1.
- H2O + Decanoyl-ACP => Decanoate + H+ + ACP in the cytosol. fatty-acyl-ACP hydrolase (EC 3.1.2.-, 3.1.2.14), encoded by WP_034523242.1.
- D-3-Hydroxyhexanoyl-[acp] <=> (2E)-Hexenoyl-[acp] + H2O in the cytosol. (3R)-3-Hydroxybutanoyl-[acyl-carrier-protein] hydro-lyase (EC 2.3.1.85, 2.3.1.86, 4.2.1.58), encoded by QWU49_RS08700.
- NADH + H+ + (2E)-Hexenoyl-[acp] => NAD + Hexanoyl-ACP in the cytosol. Hexanoyl-[acyl-carrier protein]:malonyl-CoA C-acyltransferase(decarboxylating, oxoacyl- and enoyl-reducing) (EC 1.3.1.9, 2.3.1.86), encoded by WP_005835244.1.
- D-3-Hydroxydodecanoyl-[acp] <=> H2O + (2E)-Dodecenoyl-[acp] in the cytosol. (3R)-3-Hydroxybutanoyl-[acyl-carrier-protein] hydro-lyase (EC 2.3.1.85, 2.3.1.86, 4.2.1.58), encoded by QWU49_RS08700.
- (2E)-Dodecenoyl-[acp] + NADH + 2 H+ => Dodecanoyl-ACP + NAD in the cytosol. Dodecanoyl-[acyl-carrier protein]:malonyl-CoA C-acyltransferase(decarboxylating, oxoacyl- and enoyl-reducing) (EC 1.3.1.9, 2.3.1.86), encoded by WP_005835244.1.
- H2O + Dodecanoyl-ACP => ddca + H+ + ACP in the cytosol. Dodecanoyl-[acyl-carrier-protein] hydrolase (EC 3.1.2.14, 3.1.2.21), encoded by WP_034523242.1.
- ATP + Acetyl-CoA + H2CO3 => ADP + Phosphate + H+ + Malonyl-CoA in the cytosol. Acetyl-CoA:carbon-dioxide ligase (ADP-forming) (EC 6.4.1.2), encoded by WP_217291286.1 or QWU49_RS11040 or QWU49_RS12650 or WP_005836686.1 or WP_217291286.1.
- (2E)-Tetradecenoyl-[acp] + NADH + 2 H+ => NAD + Myristoyl-ACP in the cytosol. Tetradecanoyl-[acyl-carrier protein]:malonyl-CoA C-acyltransferase(decarboxylating, oxoacyl- and enoyl-reducing) (EC 1.3.1.9, 2.3.1.86), encoded by WP_005835244.1.
- R-3-hydroxypalmitoyl-acyl-carrierprotein- <=> H2O + (2E)-Hexadecenoyl-[acp] in the cytosol. (3R)-3-Hydroxypalmitoyl-[acyl-carrier-protein] hydro-lyase (EC 2.3.1.85, 2.3.1.86, 4.2.1.61), encoded by QWU49_RS08700.
- (2E)-Hexadecenoyl-[acp] + NADH + H+ => NAD + hexadecanoyl-acp in the cytosol. Hexadecanoyl-[acyl-carrier protein]:malonyl-CoA C-acyltransferase(decarboxylating, oxoacyl- and enoyl-reducing) (EC 1.3.1.9, 2.3.1.86), encoded by WP_005835244.1.
- H2O + hexadecanoyl-acp => Palmitate + ACP in the cytosol. Oleoyl-[acyl-carrier-protein] hydrolase (EC 2.3.1.85, 3.1.2.14), encoded by WP_034523242.1.
- ATP + CoA + Palmitate => PPi + AMP + H+ + Palmitoyl-CoA in the cytosol. Palmitate:CoA ligase (AMP-forming) (EC 6.2.1.3), encoded by WP_117589119.1 or WP_217291515.1 or WP_118274576.1 or WP_118696488.1 or QWU49_RS12080 or WP_016273549.1.